One subsystem of target_model_Cluster24_nrps (kaist-sbml/gem), a genome-scale metabolic model of an organism or community that the file does not name: 5 reactions and 4 genes.

1. L-ribulose-5-phosphate 4-epimerase
   D-Xylulose 5-phosphate <=> L-ribulose 5-phosphate(2-)  (cytoplasm)
   Genes: SVEN_RS33335

2. ATP:L-ribulose 5-phosphotransferase
   L-ribulose 5-phosphate(2-) + H+ + ADP <=> ATP + L-ribulose  (cytoplasm)
   Genes: SVEN_RS33325

3. L-Arabinose aldose-ketose-isomerase
   L-ribulose <=> L-Arabinose  (cytoplasm)
   Genes: SVEN_RS33330

4. 2,5-dioxopentanoate:NADP+ 5-oxidoreductase
   H2O + 2,5-Dioxopentanoate + NADP+ <=> NADPH + 2-Oxoglutarate + 2 H+  (cytoplasm)
   Genes: SVEN_RS17835

5. ATP:D-ribulose 5-phosphotransferase
   D-Ribulose 5-phosphate + H+ + ADP <=> ATP + D-ribulose  (cytoplasm)
   Genes: SVEN_RS33325

Subsystem: Pentose and glucuronate interconversions